superpathway of 5-aminoimidazole ribonucleotide biosynthesis in Parasutterella excrementihominis YIT 11859
Subsystem of Generated by homology with MetaCyc database (JunGeng/Microbiota-D3), a genome-scale metabolic model of Parasutterella excrementihominis YIT 11859. It holds 4 reactions and 4 genes.

1. phosphoribosylaminemdashglycine ligase;phosphoribosylglycinamidine synthetase;phosphoribosylglycinamide ligase (GLYRIBONUCSYN-RXN), EC 6.3.4.13
   5-phospho-beta-D-ribosylamine + ATP + glycine -> N1-(5-phospho-beta-D-ribosyl)glycinamide + ADP + H+ + phosphate  (system)
   Genes: purD
   Rhea 17453; KEGG R04144

2. phosphoribosylformylglycinamidine synthase;phosphoribosylformylglycinamide synthetase;phosphoribosylformylglycinamidine synthetase (FGAMSYN-RXN), EC 6.3.5.3
   N2-formyl-N1-(5-phospho-beta-D-ribosyl)glycinamide + ATP + L-glutamine + H2O -> 2-(formamido)-N1-(5-phospho-beta-D-ribosyl)acetamidine + ADP + L-glutamate + H+ + phosphate  (system)
   Genes: purL
   Rhea 17129; KEGG R04463

3. phosphoribosylformylglycinamidine cyclo-ligase;phosphoribosylformylglycinamide cyclo-ligase;phosphoribosylaminoimidazole synthetase (AIRS-RXN), EC 6.3.3.1
   2-(formamido)-N1-(5-phospho-beta-D-ribosyl)acetamidine + ATP -> 5-amino-1-(5-phospho-beta-D-ribosyl)imidazole + ADP + H+ + phosphate  (system)
   Genes: purM
   Rhea 23033; KEGG R04208

4. amidophosphoribosyltransferase;phosphoribosylpyrophosphate amidotransferase (PRPPAMIDOTRANS-RXN), EC 2.4.2.14
   5-phospho-beta-D-ribosylamine + L-glutamate + diphosphate <-> L-glutamine + 5-phospho-alpha-D-ribose 1-diphosphate + H2O  (system)
   Genes: purF
   Rhea 14908; KEGG R01072

Genes: purD, purL, purM, purF